One subsystem of Diaphorobacter-nitroreducens (paromita98/RECONSTRUCTION-OF-GENOME-SCALE-METABOLIC-MODEL), a genome-scale metabolic model of Diaphorobacter nitroreducens: 21 reactions.

1. Ethanol:NAD+ oxidoreductase, EC 1.1.1.1
   NAD + Ethanol <-> H+ + NADH + Acetaldehyde  (cytosol)

2. Glycerol:NAD+ oxidoreductase, EC 1.1.1.1
   NAD + Glycerol <-> H+ + NADH + D-Glyceraldehyde  (cytosol)

3. L-Leucine:2-oxoglutarate aminotransferase, EC 2.6.1.42
   2-Oxoglutarate + L-Leucine <-> L-Glutamate + 4MOP  (cytosol)

4. L-Valine:2-oxoglutarate aminotransferase, EC 2.6.1.42
   2-Oxoglutarate + L-Valine <-> L-Glutamate + 3-Methyl-2-oxobutanoate  (cytosol)

5. L-Isoleucine:2-oxoglutarate aminotransferase, EC 2.6.1.42
   2-Oxoglutarate + L-Isoleucine <-> L-Glutamate + 3MOP  (cytosol)

6. (3S)-3-Methyl-2-oxopentanoate carboxy-lyase, EC 4.1.1.72
   H+ + 3MOP -> CO2 + 2-Methylbutanal  (cytosol)

7. Retinol:NAD+ oxidoreductase, EC 1.1.1.1
   NAD + Retinol <-> H+ + NADH + Retinal  (cytosol)

8. Propane-1,3-diol:NAD+ 1-oxidoreductase, EC 1.1.1.1
   H+ + NADH + Propanal <-> NAD + Optal  (cytosol)

9. Phenylethylalcohol:NAD+ oxidoreductase, EC 1.1.1.1
   NAD + 2-phenylethanol <-> H+ + NADH + alpha-Tolualdehyde  (cytosol)

10. 4-Hydroxyphenylethanol:NAD+ oxidoreductase, EC 1.1.1.1
   NAD + Tyrosol <-> H+ + NADH + 4-Hydroxyphenylacetaldehyde  (cytosol)

11. rxn03282, EC 1.1.1.1
   NAD + 5beta-Cholestane-3alpha,7alpha,26-triol <-> H+ + NADH + 3alpha,7alpha-Dihydroxy-5beta-cholestan-26-al  (cytosol)

12. 3,4-Dihydroxyphenylethyleneglycol:NAD+ oxidoreductase, EC 1.1.1.1
   NAD + 3,4-Dihydroxyphenylethyleneglycol <-> H+ + NADH + 3,4-Dihydroxymandelaldehyde  (cytosol)

13. 3-Methylbutanol:NAD(P) oxidoreductase, EC 1.1.1.1
   NAD + Isoamyl alcohol <-> H+ + NADH + 3-Methylbutanal  (cytosol)

14. 1-hydroxymethylnaphthalene:NAD+ oxidoreductase, EC 1.1.1.1
   NAD + 1-Naphthalenemethanol <-> H+ + NADH + 1-Naphthaldehyde  (cytosol)

15. (2-naphthyl)methanol:NAD+ oxidoreductase, EC 1.1.1.1
   NAD + (2-Naphthyl)methanol <-> H+ + NADH + 2-Naphthaldehyde  (cytosol)

16. Trichloroethanol:NAD+ oxidoreductase, EC 1.1.1.1
   H+ + NADH + Chloral hydrate -> H2O + NAD + Trichloroethanol  (cytosol)

17. alcophosphamide:NAD+ oxidoreductase, EC 1.1.1.1
   H+ + NADH + Aldophosphamide <-> NAD + Alcophosphamide  (cytosol)

18. 2-phenyl-1,3-propanediol monocarbamate:NAD+ oxidoreductase, EC 1.1.1.1
   NAD + 2-Phenyl-1,3-propanediol monocarbamate <-> H+ + NADH + 3-Carbamoyl-2-phenylpropionaldehyde  (cytosol)

19. 4-hydroxy-5-phenyltetrahydro-1,3-oxazin-2-one:NAD+ oxidoreductase, EC 1.1.1.1
   NAD + 4-Hydroxy-5-phenyltetrahydro-1,3-oxazin-2-one <-> H+ + NADH + 5-Phenyl-1,3-oxazinane-2,4-dione  (cytosol)

20. trans-3-Chloro-2-propene-1-ol:NAD+ oxidoreductase, EC 1.1.1.1
   NAD + trans-3-Chloro-2-propene-1-ol <-> H+ + NADH + 3-Chloroallyl aldehyde  (cytosol)

21. cis-3-Chloro-2-propene-1-ol:NAD+ oxidoreductase, EC 1.1.1.1
   NAD + cis-3-Chloro-2-propene-1-ol <-> H+ + NADH + cis-3-Chloroallyl aldehyde  (cytosol)

Subsystem: L-isoleucine degradation II